2026098.4 (emmamglass/Gardnerella_Pangenome): Propanoate metabolism
Organism: Bifidobacteriaceae bacterium NR026
5 reactions and 6 genes.
The model file names no subsystems; reactions are grouped by the subsystem or pathway that their identifiers have in BiGG, VMH, KEGG or MetaCyc, so a group may be only a fragment of its pathway.
The model names genes by KEGG entries, such as gvg:HMPREF0421_20527. These are probably homologs, not this organism's own genes.

- 2-Hydroxybutyrate + NAD <=> 2-Oxobutyrate + NADH + H+ in the cytosol. 2-Hydroxybutyrate:NAD+ oxidoreductase (EC 1.1.1.27), encoded by gvg:HMPREF0421_20527 or gva:HMPREF0424_0663.
- CoA + 2-Oxobutyrate <=> Formate + Propionyl-CoA in the cytosol. 2-Oxobutanoate formate lyase (EC 2.3.1.-, 2.3.1.54), encoded by gvg:HMPREF0421_20633.
- Phosphate + Propionyl-CoA <=> CoA + Propionyl phosphate in the cytosol. PTAALT-RXN (EC 2.3.1.-, 2.3.1.222, 2.3.1.8), encoded by gvh:HMPREF9231_0975.
- Propionate + ATP <=> Propionyl phosphate + ADP in the cytosol. ATP:propanoate phosphotransferase (EC 2.7.2.1, 2.7.2.15), encoded by gvh:HMPREF9231_0976.
- 1,2-Propanediol + NAD <=> L-Lactaldehyde + NADH + H+ in the cytosol. Propane-1,2-diol:NAD+ oxidoreductase (EC 1.1.1.77), encoded by gvh:HMPREF9231_0868.